Heme synthesis in Enterococcus faecalis RM4679
Subsystem of AGORA2 Enterococcus faecalis RM4679, a genome-scale metabolic model of Enterococcus faecalis RM4679, version 2.01. It holds 7 reactions and 2 genes.

1. Ferrochelatase, Cytosol (FCLTc)
   Fe2+ + Protoporphyrin => 2 proton + Protoheme  (cytosol)
   Genes: UCO_RS14175

2. glutamate-1-semialdehyde aminotransferase (G1SAT), EC 5.4.3.8
   L-Glutamate 1-semialdehyde <=> 5-Amino-4-oxopentanoate  (cytosol)

3. Porphobilinogen Synthase (PPBNGS), EC 4.2.1.24
   2 5-Amino-4-oxopentanoate => 2 Water + proton + Porphobilinogen  (cytosol)

4. Hydroxymethylbilane Synthase (HMBS), EC 2.5.1.61, 4.3.1.8
   Water + 4 Porphobilinogen => Hydroxymethylbilane + 4 Ammonium  (cytosol)

5. Uroporphyrinogen-Iii Synthase (UPP3S), EC 4.2.1.75
   Hydroxymethylbilane => Water + Uroporphyrinogen III  (cytosol)

6. Uroporphyrinogen Decarboxylase (Uroporphyrinogen Iii) (UPPDC1), EC 4.1.1.37
   4 proton + Uroporphyrinogen III => 4 Carbon dioxide + Coproporphyrinogen III  (cytosol)

7. Coproporphyrinogen Oxidase (O2 Required) (CPPPGO), EC 1.3.3.3
   Coproporphyrinogen III + 2 proton + O2 => 2 Carbon dioxide + 2 Water + Protoporphyrinogen IX  (cytosol)
   Genes: UCO_RS11010

Genes: UCO_RS11010, UCO_RS14175